Pathway: Sulfur metabolism - Staphylococcus aureus subsp. aureus N315 (MRSA/VSSA)
KEGG pathway sau00920
Organism: Staphylococcus aureus subsp. aureus N315 (MRSA/VSSA) (Prokaryotes > Bacteria > Bacilli > Staphylococcus)
The steps and any description are KEGG's general ones. This genome's genes are matched to them by orthology.
Class: Metabolism > Energy metabolism

Sulfur is an essential element for life and the metabolism of organic sulfur compounds plays an important role in the global sulfur cycle. Sulfur occurs in various oxidation states ranging from +6 in sulfate to -2 in sulfide (H2S). Sulfate reduction can occur in both an energy consuming assimilatory pathway and an energy producing dissimilatory pathway. The assimilatory pathway, which is found in a wide range of organisms, produces reduced sulfur compounds for the biosynthesis of S-containing amino acids and does not lead to direct excretion of sulfide. In the dissimilatory pathway, which is restricted to obligatory anaerobic bacterial and archaeal lineages, sulfate (or sulfur) is the terminal electron acceptor of the respiratory chain producing large quantities of inorganic sulfide. Both pathways start from the activation of sulfate by reaction with ATP to form adenylyl sulfate (APS). In the assimilatory pathway APS is converted to 3'-phosphoadenylyl sulfate (PAPS) and then reduced to sulfite, and sulfite is further reduced to sulfide by the assimilatory sulfite reductase. In the dissimilatory pathway APS is directly reduced to sulfite, and sulfite is further reduced to sulfide by the dissimilatory sulfite reductase. The capacity for oxidation of sulfur is quite widespread among bacteria and archaea, comprising phototrophs and chemolithoautotrophs. The SOX (sulfur-oxidation) system is a well-known sulfur oxidation pathway and is found in both photosynthetic and non-photosynthetic sulfur-oxidizing bacteria. Green sulfur bacteria and purple sulfur bacteria carry out anoxygenic photosynthesis with reduced sulfur compounds such as sulfide and elemental sulfur, as well as thiosulfate (in some species with the SOX system), as the electron donor for photoautotrophic growth. In some chemolithoautotrophic sulfur oxidizers (such as Thiobacillus denitrificans), it has been suggested that dissimilatory sulfur reduction enzymes operate in the reverse direction, forming a sulfur oxidation pathway from sulfite to APS and then to sulfate.

## Cysteine biosynthesis, serine => cysteine (module M00021, complete in this genome)
(1) L-Serine => O-Acetyl-L-serine. L-Serine + Acetyl-CoA <=> O-Acetyl-L-serine + CoA (R00586, EC 2.3.1.30). Catalysed by serine O-acetyltransferase: cysE (SA0487).
(2) O-Acetyl-L-serine + Hydrogen sulfide => L-Cysteine. O-Acetyl-L-serine + Hydrogen sulfide <=> L-Cysteine + Acetate (R00897, EC 2.5.1.47). Catalysed by cysteine synthase: cysK (SA0471).

## Further reactions
  Sulfite <=> Hydrogen sulfide. Hydrogen sulfide + 3 NADP+ + 3 H2O <=> Sulfite + 3 NADPH + 3 H+ (R00858, EC 1.8.1.2). Catalysed by sulfite reductase (NADPH) flavoprotein alpha-component: SA2413.
  3'-Phosphoadenylyl sulfate => Adenylyl sulfate. 3'-Phosphoadenylyl sulfate + H2O <=> Adenylyl sulfate + Orthophosphate (R00508, EC 3.1.3.7). Catalysed by bifunctional oligoribonuclease and PAP phosphatase NrnA: SA1526.
  O-Succinyl-L-homoserine + Hydrogen sulfide => Succinate + L-Homocysteine. O-Succinyl-L-homoserine + Hydrogen sulfide <=> L-Homocysteine + Succinate (R01288, EC 2.5.1.48). Catalysed by cystathionine gamma-synthase: ORFID:SA0347 (SA0347).
  L-Homocysteine => Hydrogen sulfide. L-Homocysteine + H2O <=> Hydrogen sulfide + Ammonia + 2-Oxobutanoate (R01283, EC 4.4.1.2). Catalysed by cystathionine gamma-lyase / homocysteine desulfhydrase: metB (SA0419).
  Hydrogen sulfide => Polysulfide. n Hydrogen sulfide + n Quinone <=> Polysulfide + n Hydroquinone (R10152, EC 1.8.5.4). Catalysed by sulfide:quinone oxidoreductase: ORFID:SA0084 (SA0084).
  L-Homoserine => O-Succinyl-L-homoserine. Succinyl-CoA + L-Homoserine <=> CoA + O-Succinyl-L-homoserine (R01777, EC 2.3.1.46). Catalysed by homoserine O-acetyltransferase/O-succinyltransferase: ORFID:SA0011 (SA0011).
  Alkanesulfonate => Sulfite. Alkanesulfonate + Reduced FMN + Oxygen <=> Aldehyde + FMN + Sulfite + H2O (R07210, EC 1.14.14.5). Catalysed by FMN reductase: ORFID:SA0328 (SA0328).
  Methanesulfonic acid => Sulfite. Methanesulfonic acid + Reduced FMN + Oxygen <=> FMN + Sulfite + H2O + Formaldehyde (R10206, EC 1.14.14.34, 1.14.14.5). Catalysed by FMN reductase: ORFID:SA0328.

## Modules complete in this genome
  Cysteine biosynthesis, serine => cysteine (M00021)
